UTI89 (PaulineGHG/aucomana): Entner-Doudoroff pathway III (semi-phosphorylative)
Organism: an organism or community that the file does not name
6 reactions and 13 genes.

- 2-phospho-D-glycerate <-> H2O + phosphoenolpyruvate in the cytosol. enolase, encoded by (UTI89_C4552) or (UTI89_C3148) or (UTI89_C1768).
- H+ + phosphoenolpyruvate + ADP -> pyruvate + ATP in the cytosol. pyruvate kinase II, encoded by (UTI89_C1868) or (UTI89_C2058).
- 2-phospho-D-glycerate <-> 3-phospho-D-glycerate in the cytosol. phosphoglycerate mutase 1, encoded by (UTI89_C0752) or (UTI89_C4157) or (UTI89_C5168).
- 2-dehydro-3-deoxy-D-gluconate + ATP -> H+ + 2-dehydro-3-deoxy-D-gluconate 6-phosphate + ADP in the cytosol. hypothetical sugar kinase YdjH, encoded by (UTI89_C1968) or (UTI89_C4058).
- 2-dehydro-3-deoxy-D-gluconate 6-phosphate -> pyruvate + D-glyceraldehyde 3-phosphate in the cytosol. 2-keto-3-deoxygluconate 6-phosphate aldolase, encoded by (UTI89_C2053) or (UTI89_C4415 and UTI89_C4244).
- D-glucono-1,5-lactone + H2O -> H+ + D-gluconate in the cytosol. D-Glucono-1,5-lactone lactonohydrolase, no gene assigned.

Genes: UTI89_C4552, UTI89_C3148, UTI89_C1768, UTI89_C0752, UTI89_C4157, UTI89_C5168, UTI89_C1968, UTI89_C4058, UTI89_C2053, UTI89_C4415, UTI89_C4244, UTI89_C1868, UTI89_C2058